A KEGG organism pathway
Organism: Pseudomonas moorei (Prokaryotes > Bacteria > other Gammaproteobacteria > Pseudomonas)
Genes are placed on KEGG's reference pathway by orthology. The organism may not use every step.

## Reaction sequence 1
(1) Pyruvate => (S)-2-Acetolactate. (S)-2-Acetolactate + CO2 <=> 2 Pyruvate (R00226, EC 2.2.1.6). Catalysed by acetolactate synthase I/II/III large subunit: PMm318_A00660, PMm318_A03410, PMm318_A21340; acetolactate synthase I/III small subunit: ilvN (PMm318_A03400).
(2) (S)-2-Acetolactate <=> 3-Hydroxy-3-methyl-2-oxobutanoic acid (R05071, EC 1.1.1.86). Catalysed by ketol-acid reductoisomerase: ilvC (PMm318_A03390).
(3) 3-Hydroxy-3-methyl-2-oxobutanoic acid => (R)-2,3-Dihydroxy-3-methylbutanoate. (R)-2,3-Dihydroxy-3-methylbutanoate + NADP+ <=> 3-Hydroxy-3-methyl-2-oxobutanoic acid + NADPH + H+ (R04440, EC 1.1.1.86). Catalysed by ketol-acid reductoisomerase: ilvC.
Alternative to steps 2-3: (S)-2-Acetolactate => (R)-2,3-Dihydroxy-3-methylbutanoate. (R)-2,3-Dihydroxy-3-methylbutanoate + NADP+ <=> (S)-2-Acetolactate + NADPH + H+ (R04439, EC 1.1.1.86). Catalysed by ketol-acid reductoisomerase: ilvC.
(4) (R)-2,3-Dihydroxy-3-methylbutanoate => 3-Methyl-2-oxobutanoic acid. (R)-2,3-Dihydroxy-3-methylbutanoate <=> 3-Methyl-2-oxobutanoic acid + H2O (R04441, EC 4.2.1.9). Catalysed by dihydroxy-acid dehydratase: ilvD_1 (PMm318_A08980), ilvD_2 (PMm318_A33460).
(5) 3-Methyl-2-oxobutanoic acid <=> L-Valine. L-Valine + 2-Oxoglutarate <=> 3-Methyl-2-oxobutanoic acid + L-Glutamate (R01214, EC 2.6.1.42). Catalysed by branched-chain amino acid aminotransferase: PMm318_A21230, PMm318_A47060.
(6) New starting compound: 2-Oxobutanoate => (S)-2-Aceto-2-hydroxybutanoate. Pyruvate + 2-Oxobutanoate <=> (S)-2-Aceto-2-hydroxybutanoate + CO2 (R08648, EC 2.2.1.6). Catalysed by acetolactate synthase I/II/III large subunit: PMm318_A00660, PMm318_A03410, PMm318_A21340; acetolactate synthase I/III small subunit: ilvN.
(7) (S)-2-Aceto-2-hydroxybutanoate <=> (R)-3-Hydroxy-3-methyl-2-oxopentanoate (R05069, EC 1.1.1.86). Catalysed by ketol-acid reductoisomerase: ilvC.
(8) (R)-3-Hydroxy-3-methyl-2-oxopentanoate => (R)-2,3-Dihydroxy-3-methylpentanoate. (R)-2,3-Dihydroxy-3-methylpentanoate + NADP+ <=> (R)-3-Hydroxy-3-methyl-2-oxopentanoate + NADPH + H+ (R05068, EC 1.1.1.86). Catalysed by ketol-acid reductoisomerase: ilvC.
(9) (R)-2,3-Dihydroxy-3-methylpentanoate => (S)-3-Methyl-2-oxopentanoic acid. (R)-2,3-Dihydroxy-3-methylpentanoate <=> (S)-3-Methyl-2-oxopentanoic acid + H2O (R05070, EC 4.2.1.9). Catalysed by dihydroxy-acid dehydratase: ilvD_1, ilvD_2.
(10) (S)-3-Methyl-2-oxopentanoic acid <=> L-Isoleucine. L-Isoleucine + 2-Oxoglutarate <=> (S)-3-Methyl-2-oxopentanoic acid + L-Glutamate (R02199, EC 2.6.1.42). Catalysed by branched-chain amino acid aminotransferase: PMm318_A21230, PMm318_A47060.

## Reaction sequence 2
(1) Oxaloacetate + Acetyl-CoA => Citrate. Citrate + CoA <=> Acetyl-CoA + H2O + Oxaloacetate (R00351, EC 2.3.3.1, 2.3.3.5). Catalysed by citrate synthase: gltA (PMm318_A56250); 2-methylcitrate synthase: prpC (PMm318_A54770).
(2) Citrate => Isocitrate. Citrate <=> cis-Aconitate + H2O (R01325, EC 4.2.1.3). Catalysed by aconitate hydratase 2 / 2-methylisocitrate dehydratase: acnB (PMm318_A46440); aconitate hydratase A / 2-methylisocitrate dehydratase: acnA (PMm318_A29870). Then: Isocitrate <=> cis-Aconitate + H2O (R01900, EC 4.2.1.3). Catalysed by aconitate hydratase 2 / 2-methylisocitrate dehydratase: acnB; aconitate hydratase A / 2-methylisocitrate dehydratase: acnA. Alternatively: Citrate <=> Isocitrate (R01324, EC 4.2.1.3). Catalysed by aconitate hydratase 2 / 2-methylisocitrate dehydratase: acnB; aconitate hydratase A / 2-methylisocitrate dehydratase: acnA.
(3) Isocitrate => 2-Oxoglutarate. Isocitrate + NADP+ <=> Oxalosuccinate + NADPH + H+ (R01899, EC 1.1.1.42). Catalysed by isocitrate dehydrogenase: icd (PMm318_A51290), PMm318_A51310. Then: Oxalosuccinate <=> 2-Oxoglutarate + CO2 (R00268, EC 1.1.1.42). Catalysed by isocitrate dehydrogenase: icd, PMm318_A51310. Alternatively: Isocitrate + NADP+ <=> 2-Oxoglutarate + CO2 + NADPH + H+ (R00267, EC 1.1.1.42). Catalysed by isocitrate dehydrogenase: icd, PMm318_A51310.

## Reaction sequence 3
(1) L-Glutamate => N-Acetyl-L-glutamate. Acetyl-CoA + L-Glutamate <=> CoA + N-Acetyl-L-glutamate (R00259, EC 2.3.1.1). Catalysed by glutamate N-acetyltransferase / amino-acid N-acetyltransferase: argJ (PMm318_A00340); amino-acid N-acetyltransferase: argA (PMm318_A09590).
(2) N-Acetyl-L-glutamate => N-Acetyl-L-glutamate 5-phosphate. ATP + N-Acetyl-L-glutamate <=> ADP + N-Acetyl-L-glutamate 5-phosphate (R02649, EC 2.7.2.8). Catalysed by acetylglutamate kinase: argB (PMm318_A10710).
(3) N-Acetyl-L-glutamate 5-phosphate => N-Acetyl-L-glutamate 5-semialdehyde. N-Acetyl-L-glutamate 5-semialdehyde + Orthophosphate + NADP+ <=> N-Acetyl-L-glutamate 5-phosphate + NADPH + H+ (R03443, EC 1.2.1.38). Catalysed by N-acetyl-gamma-glutamyl-phosphate reductase: argC (PMm318_A06450).
(4) N-Acetyl-L-glutamate 5-semialdehyde => N-Acetylornithine. N-Acetylornithine + 2-Oxoglutarate <=> N-Acetyl-L-glutamate 5-semialdehyde + L-Glutamate (R02283, EC 2.6.1.11). Catalysed by acetylornithine/N-succinyldiaminopimelate aminotransferase: PMm318_A07060, PMm318_A21460.
(5) N-Acetylornithine => L-Ornithine. N-Acetylornithine + H2O <=> Acetate + L-Ornithine (R00669, EC 3.5.1.16). Catalysed by acetylornithine deacetylase: argE_1 (PMm318_A09600), argE_2 (PMm318_A48710). Alternatively: N-Acetylornithine + L-Glutamate <=> L-Ornithine + N-Acetyl-L-glutamate (R02282, EC 2.3.1.35). Catalysed by glutamate N-acetyltransferase / amino-acid N-acetyltransferase: argJ.

## Reaction sequence 4
(1) 3-Methyl-2-oxobutanoic acid + Acetyl-CoA => alpha-Isopropylmalate. alpha-Isopropylmalate + CoA <=> Acetyl-CoA + 3-Methyl-2-oxobutanoic acid + H2O (R01213, EC 2.3.3.13). Catalysed by 2-isopropylmalate synthase: leuA (PMm318_A21850).
(2) alpha-Isopropylmalate => (2R,3S)-3-Isopropylmalate. alpha-Isopropylmalate <=> 2-Isopropylmaleate + H2O (R03968, EC 4.2.1.33). Catalysed by 3-isopropylmalate/(R)-2-methylmalate dehydratase large subunit: leuC (PMm318_A30640); 3-isopropylmalate/(R)-2-methylmalate dehydratase small subunit: leuD (PMm318_A30650). Then: (2R,3S)-3-Isopropylmalate <=> 2-Isopropylmaleate + H2O (R04001, EC 4.2.1.33). Catalysed by 3-isopropylmalate/(R)-2-methylmalate dehydratase large subunit: leuC; 3-isopropylmalate/(R)-2-methylmalate dehydratase small subunit: leuD.
(3) (2R,3S)-3-Isopropylmalate => 4-Methyl-2-oxopentanoate. (2R,3S)-3-Isopropylmalate + NAD+ <=> (2S)-2-Isopropyl-3-oxosuccinate + NADH + H+ (R04426, EC 1.1.1.85). Catalysed by 3-isopropylmalate dehydrogenase: leuB (PMm318_A30670). Then: 4-Methyl-2-oxopentanoate + CO2 <=> (2S)-2-Isopropyl-3-oxosuccinate (R01652). Non-enzymatic.

## Reaction sequence 5 (genes listed for only part of it)
(1) Pyruvate => (R)-2-Methylmalate. Reaction R07399. No gene is listed for this step.
(2) (R)-2-Methylmalate => 2-Methylmaleate. (R)-2-Methylmalate <=> 2-Methylmaleate + H2O (R03896, EC 4.2.1.35). Catalysed by 3-isopropylmalate/(R)-2-methylmalate dehydratase large subunit: leuC; 3-isopropylmalate/(R)-2-methylmalate dehydratase small subunit: leuD.
(3) 2-Methylmaleate => D-erythro-3-Methylmalate. 2-Methylmaleate + H2O <=> D-erythro-3-Methylmalate (R03898, EC 4.2.1.35). Catalysed by 3-isopropylmalate/(R)-2-methylmalate dehydratase large subunit: leuC; 3-isopropylmalate/(R)-2-methylmalate dehydratase small subunit: leuD.
(4) D-erythro-3-Methylmalate => 2-Oxobutanoate. 2-Oxobutanoate + CO2 + NADH + H+ <=> D-erythro-3-Methylmalate + NAD+ (R00994, EC 1.1.1.85). Catalysed by 3-isopropylmalate dehydrogenase: leuB.

## Further reactions
L-Aspartate => 4-Phospho-L-aspartate. ATP + L-Aspartate <=> ADP + 4-Phospho-L-aspartate (R00480, EC 2.7.2.4). Catalysed by aspartate kinase: PMm318_A59460.
4-Phospho-L-aspartate => L-Aspartate 4-semialdehyde. L-Aspartate 4-semialdehyde + Orthophosphate + NADP+ <=> 4-Phospho-L-aspartate + NADPH + H+ (R02291, EC 1.2.1.11). Catalysed by aspartate-semialdehyde dehydrogenase: asd (PMm318_A30680).
2-Oxoglutarate <=> L-Glutamate. L-Alanine + 2-Oxoglutarate <=> Pyruvate + L-Glutamate (R00258, EC 2.6.1.2). Catalysed by alanine-synthesizing transaminase: PMm318_A28730.
Links 2-Oxoglutarate + L-Phenylalanine and L-Glutamate + Phenylpyruvate. L-Phenylalanine + 2-Oxoglutarate <=> Phenylpyruvate + L-Glutamate (R00694, EC 2.6.1.1). Catalysed by aspartate aminotransferase: PMm318_A57340.
Links 2-Oxoglutarate + L-Tyrosine and L-Glutamate + 3-(4-Hydroxyphenyl)pyruvate. L-Tyrosine + 2-Oxoglutarate <=> 3-(4-Hydroxyphenyl)pyruvate + L-Glutamate (R00734, EC 2.6.1.1). Catalysed by aspartate aminotransferase: PMm318_A57340.
2-Oxoglutarate => Succinyl-CoA. 2-Oxoglutarate + CoA + NAD+ <=> Succinyl-CoA + CO2 + NADH + H+ (R08549, EC 1.2.1.105). Catalysed by 2-oxoglutarate dehydrogenase E1 component: PMm318_A56200; dihydrolipoyl dehydrogenase: lpdA_1 (PMm318_A11680), lpdA_2 (PMm318_A47050), lpdA_3 (PMm318_A56180); 2-oxoglutarate dehydrogenase E2 component (dihydrolipoamide succinyltransferase): odhB (PMm318_A56190).
2-Oxoadipate => Glutaryl-CoA. 2-Oxoadipate + CoA + NAD+ <=> Glutaryl-CoA + CO2 + NADH + H+ (R01933, EC 1.2.1.-). Catalysed by dihydrolipoyl dehydrogenase: lpdA_1, lpdA_2, lpdA_3; 2-oxoglutarate dehydrogenase E2 component (dihydrolipoamide succinyltransferase): odhB.
2-Oxoadipate <=> L-2-Aminoadipate. L-2-Aminoadipate + 2-Oxoglutarate <=> 2-Oxoadipate + L-Glutamate (R01939, EC 2.6.1.39). Catalysed by 2-aminoadipate transaminase: PMm318_A55280.
Pyruvate => Acetyl-CoA. Pyruvate + CoA + NAD+ <=> Acetyl-CoA + CO2 + NADH + H+ (R00209, EC 1.2.1.104). Catalysed by pyruvate dehydrogenase E1 component subunit alpha: pdhA (PMm318_A39410); pyruvate dehydrogenase E1 component subunit beta: PMm318_A39420; pyruvate dehydrogenase E1 component: aceE (PMm318_A16310); dihydrolipoyl dehydrogenase: lpdA_1, lpdA_2, lpdA_3; pyruvate dehydrogenase E2 component (dihydrolipoyllysine-residue acetyltransferase): aceF (PMm318_A16300), PMm318_A39430, PMm318_A43410.
3-Methyl-2-oxobutanoic acid => 2-Methylpropanoyl-CoA. 3-Methyl-2-oxobutanoic acid + CoA + NAD+ <=> 2-Methylpropanoyl-CoA + CO2 + NADH + H+ (R01210, EC 1.2.1.25). Catalysed by 2-oxoisovalerate dehydrogenase E1 component subunit alpha: PMm318_A47020; 2-oxoisovalerate dehydrogenase E1 component subunit beta: PMm318_A47030; dihydrolipoyl dehydrogenase: lpdA_1, lpdA_2, lpdA_3; 2-oxoisovalerate dehydrogenase E2 component (dihydrolipoyl transacylase): PMm318_A47040.
2-Oxobutanoate <=> (S)-2-Aminobutanoate. (S)-2-Aminobutanoate + 2-Oxoglutarate <=> 2-Oxobutanoate + L-Glutamate (R10991, EC 2.6.1.42). Catalysed by branched-chain amino acid aminotransferase: PMm318_A21230, PMm318_A47060.
(S)-3-Methyl-2-oxopentanoic acid => (S)-2-Methylbutanoyl-CoA. (S)-3-Methyl-2-oxopentanoic acid + CoA + NAD+ <=> (S)-2-Methylbutanoyl-CoA + CO2 + NADH + H+ (R03171, EC 1.2.1.25). Catalysed by 2-oxoisovalerate dehydrogenase E1 component subunit alpha: PMm318_A47020; 2-oxoisovalerate dehydrogenase E1 component subunit beta: PMm318_A47030; dihydrolipoyl dehydrogenase: lpdA_1, lpdA_2, lpdA_3; 2-oxoisovalerate dehydrogenase E2 component (dihydrolipoyl transacylase): PMm318_A47040.
Oxaloacetate <=> L-Aspartate. L-Aspartate + 2-Oxoglutarate <=> Oxaloacetate + L-Glutamate (R00355, EC 2.6.1.1). Catalysed by aspartate aminotransferase: PMm318_A57340.
alpha-Isopropylmalate => (2R,3S)-3-Isopropylmalate. (2R,3S)-3-Isopropylmalate <=> alpha-Isopropylmalate (R10170, EC 4.2.1.33). Catalysed by 3-isopropylmalate/(R)-2-methylmalate dehydratase large subunit: leuC; 3-isopropylmalate/(R)-2-methylmalate dehydratase small subunit: leuD.
(2R,3S)-3-Isopropylmalate => 4-Methyl-2-oxopentanoate. (2R,3S)-3-Isopropylmalate + NAD+ <=> 4-Methyl-2-oxopentanoate + CO2 + NADH + H+ (R10052, EC 1.1.1.85). Catalysed by 3-isopropylmalate dehydrogenase: leuB.
4-Methyl-2-oxopentanoate <=> L-Leucine. L-Leucine + 2-Oxoglutarate <=> 4-Methyl-2-oxopentanoate + L-Glutamate (R01090, EC 2.6.1.42). Catalysed by branched-chain amino acid aminotransferase: PMm318_A21230, PMm318_A47060.
4-Methyl-2-oxopentanoate => 3-Methylbutanoyl-CoA. 4-Methyl-2-oxopentanoate + CoA + NAD+ <=> 3-Methylbutanoyl-CoA + CO2 + NADH + H+ (R01651, EC 1.2.1.25). Catalysed by 2-oxoisovalerate dehydrogenase E1 component subunit alpha: PMm318_A47020; 2-oxoisovalerate dehydrogenase E1 component subunit beta: PMm318_A47030; dihydrolipoyl dehydrogenase: lpdA_1, lpdA_2, lpdA_3; 2-oxoisovalerate dehydrogenase E2 component (dihydrolipoyl transacylase): PMm318_A47040.
L-Alanine <=> Pyruvate. L-Alanine + Glyoxylate <=> Pyruvate + Glycine (R00369, EC 2.6.1.-). Catalysed by 2-aminoadipate transaminase: PMm318_A55280.
2-(2'-Methylthio)ethylmalic acid <=> 3-(2'-Methylthio)ethylmalic acid (R08620, EC 4.2.1.170). Catalysed by 3-isopropylmalate/(R)-2-methylmalate dehydratase large subunit: leuC.
Links 2-Oxo-5-methylthiopentanoic acid and Homomethionine. 2-Oxo-5-methylthiopentanoic acid + L-Amino acid <=> Homomethionine + 2-Oxo acid (R08622, EC 2.6.1.-). Catalysed by branched-chain amino acid aminotransferase: PMm318_A21230, PMm318_A47060.
2-(3'-Methylthio)propylmalic acid <=> 3-(3'-Methylthio)propylmalic acid (R08624, EC 4.2.1.170). Catalysed by 3-isopropylmalate/(R)-2-methylmalate dehydratase large subunit: leuC.
Links 2-Oxo-6-methylthiohexanoic acid and Dihomomethionine. 2-Oxo-6-methylthiohexanoic acid + L-Amino acid <=> Dihomomethionine + 2-Oxo acid (R08626, EC 2.6.1.-). Catalysed by branched-chain amino acid aminotransferase: PMm318_A21230, PMm318_A47060.
2-(4'-Methylthio)butylmalic acid <=> 3-(4'-Methylthio)butylmalic acid (R08628, EC 4.2.1.170). Catalysed by 3-isopropylmalate/(R)-2-methylmalate dehydratase large subunit: leuC.
2-(5'-Methylthio)pentylmalic acid <=> 3-(5'-Methylthio)pentylmalic acid (R08634, EC 4.2.1.170). Catalysed by 3-isopropylmalate/(R)-2-methylmalate dehydratase large subunit: leuC.
2-(6'-Methylthio)hexylmalic acid <=> 3-(6'-Methylthio)hexylmalic acid (R08641, EC 4.2.1.170). Catalysed by 3-isopropylmalate/(R)-2-methylmalate dehydratase large subunit: leuC.
2-(7'-Methylthio)heptylmalic acid <=> 3-(7'-Methylthio)heptylmalic acid (R08645, EC 4.2.1.170). Catalysed by 3-isopropylmalate/(R)-2-methylmalate dehydratase large subunit: leuC.

This pathway is 2-Oxocarboxylic acid metabolism - Pseudomonas moorei.
KEGG pathway pmor01210
Class: Pathway map

## Modules complete in this genome
Valine/isoleucine biosynthesis, pyruvate => valine / 2-oxobutanoate => isoleucine (M00019)
Ornithine biosynthesis, glutamate => ornithine (M00028)
Citrate cycle, first carbon oxidation, oxaloacetate => 2-oxoglutarate (M00010)
Citrate cycle, second carbon oxidation, 2-oxoglutarate => oxaloacetate (M00011)
Leucine biosynthesis, 2-oxoisovalerate => 2-oxoisocaproate (M00432)
Pyruvate oxidation, pyruvate => acetyl-CoA (M00307)
